Citric acid cycle in Escherichia coli E128010
Subsystem of AGORA2 Escherichia coli E128010, a genome-scale metabolic model of Escherichia coli E128010, version 2.01. It holds 26 reactions and 41 genes.

reaction | equation | compartment | EC | gene rule | PMID
ACONTa: aconitase (half-reaction A, Citrate hydro-lyase) | Citrate ⇌ cis-Aconitate + Water | cytosol | 4.2.1.3 | ECE128010_RS08305 or (ECE128010_RS17950 and ECE128010_RS17950) | -
ACONTb: aconitase (half-reaction B, Isocitrate hydro-lyase) | cis-Aconitate + Water ⇌ Isocitrate | cytosol | 4.2.1.3 | ECE128010_RS08305 or (ECE128010_RS17950 and ECE128010_RS17950) | -
ICDHxi: isocitrate dehydrogenase NAD irreversible | Isocitrate + Nicotinamide adenine dinucleotide → 2-Oxoglutarate + Carbon dioxide + Nicotinamide adenine dinucleotide - reduced | cytosol | - | - | -
r0163c: 2-oxoglutarate dehydrogenase | 2-Oxoglutarate + proton + Thiamine diphosphate → 3-Carboxy-1-hydroxypropyl-ThPP + Carbon dioxide | cytosol | 1.2.4.2 | 670894.3.3546_13.peg or 670894.3.4845_11.peg or 670894.3.4846_12.peg | -
3CARLPDH: 3-Carboxy-1-hydroxypropyl-ThPP:lipoamide | 3-Carboxy-1-hydroxypropyl-ThPP + lipoamide ⇌ S-Succinyldihydrolipoamide + Thiamine diphosphate | cytosol | 1.2.4.2 | 670894.3.3546_13.peg or 670894.3.4845_11.peg or 670894.3.4846_12.peg | -
ICDHy: Isocitrate Dehydrogenase (NADP) | Isocitrate + Nicotinamide adenine dinucleotide phosphate → 2-Oxoglutarate + Carbon dioxide + Nicotinamide adenine dinucleotide phosphate - reduced | cytosol | 1.1.1.42 | 670894.3.1545_7.peg or 670894.3.181_7.peg | -
ICL: Isocitrate lyase | Isocitrate → glyoxylate + Succinate | cytosol | 4.1.3.1 | 670894.3.2425_41.peg | -
SUCD1i: succinate dehydrogenase | Flavin adenine dinucleotide oxidized + Succinate → Flavin adenine dinucleotide reduced + Fumarate | cytosol | - | - | -
FRD2: fumarate reductase | Fumarate + Menaquinol 8 → Menaquinone 8 + Succinate | cytosol | 1.3.99.1 | 670894.3.1716_26.peg or 670894.3.1717_24.peg or 670894.3.1719_22.peg | -
MDH3: Malate dehydrogenase (menaquinone 8 as acceptor) | L-malate + Menaquinone 8 → Menaquinol 8 + Oxaloacetate | cytosol | 1.1.5.4 | 670894.3.2086_40.peg | -
MDH: Malate Dehydrogenase | L-malate + Nicotinamide adenine dinucleotide ⇌ proton + Nicotinamide adenine dinucleotide - reduced + Oxaloacetate | cytosol | 1.1.1.299, 1.1.1.37 | 670894.3.3967_38.peg or 670894.3.898_38.peg | -
OAACLi: ITP oxaloacetate carboxy lyase adding ITP phosphoenolpyruvate forming, irreversible | ITP(3-) + Oxaloacetate → Carbon dioxide + IDP(3-) + Phosphoenolpyruvate | cytosol | - | ECE128010_RS10890 or WP_000050117.1 | -
OAASr: Oxaloacetate synthase, reversible | Citrate + Coenzyme A + proton ⇌ Acetyl-CoA + Water + Oxaloacetate | cytosol | 2.3.3.1, 2.3.3.3, 4.1.3.7 | 670894.3.4839.peg | -
PPCK: phosphoenolpyruvate carboxykinase | ATP + Oxaloacetate → ADP + Carbon dioxide + Phosphoenolpyruvate | cytosol | 4.1.1.49 | ECE128010_RS19670 | -
SUCDimq: succinate dehydrogenase (irreversible) (menaquinone8) | Menaquinone 8 + Succinate → Fumarate + Menaquinol 8 | cytosol | - | 670894.3.4841_29.peg or 670894.3.4842_33.peg | -
FRD3: fumarate reductase | 2-Demethylmenaquinol 8 + Fumarate → 2-Demethylmenaquinone 8 + Succinate | cytosol | 1.3.99.1 | 670894.3.1716_26.peg or 670894.3.1717_24.peg or 670894.3.1719_22.peg | -
SUCDi: succinate dehydrogenase (irreversible) | Ubiquinone-8 + Succinate → Fumarate + Ubiquinol-8 | cytosol | 1.3.5.2 | 670894.3.4841_29.peg or 670894.3.4842_33.peg | -
FRD7: fumarate reductase | Fumarate + Ubiquinol-8 → Ubiquinone-8 + Succinate | cytosol | 1.3.99.1 | - | -
SUCOAS: succinyl-CoA synthetase (ADP-forming) | ATP + Coenzyme A + Succinate ⇌ ADP + hydrogenphosphate + Succinyl-CoA | cytosol | 6.2.1.5 | 670894.3.4847_21.peg or 670894.3.4848_20.peg | -
r0556ci: succinyl-CoA:enzyme N6-(dihydrolipoyl)lysine S-succinyltransferase, irreversible | dihydrolipoamide + Succinyl-CoA → S-Succinyldihydrolipoamide + Coenzyme A | cytosol | - | 670894.3.3546_13.peg or 670894.3.4845_11.peg or 670894.3.4846_12.peg | -
FUM: Fumarase | Fumarate + Water ⇌ L-malate | cytosol | 4.2.1.2 | 670894.3.1673_34.peg or 670894.3.1700_36.peg or 670894.3.396_34.peg or 670894.3.397_36.peg | -
MALFADOi: (S)-Malate:FAD oxidoreductase, irreversible | Flavin adenine dinucleotide oxidized + L-malate → Flavin adenine dinucleotide reduced + Oxaloacetate | cytosol | - | WP_000758063.1 or ECE128010_RS14960 | -
MDH2: Malate dehydrogenase (ubiquinone 8 as acceptor) | L-malate + Ubiquinone-8 → Oxaloacetate + Ubiquinol-8 | cytosol | 1.1.5.4 | 670894.3.2086_40.peg | -
ME1: malic enzyme (NAD) | L-malate + Nicotinamide adenine dinucleotide → Carbon dioxide + Nicotinamide adenine dinucleotide - reduced + Pyruvate | cytosol | 1.1.1.38 | ECE128010_RS10220 or WP_000433464.1 | -
CITL: Citrate Lyase | Citrate → Acetate + Oxaloacetate | cytosol | 4.1.3.6 | ECE128010_RS02900 or ECE128010_RS02895 or ECE128010_RS02905 | -
SUCD4: succinate dehyrdogenase | Flavin adenine dinucleotide reduced + Ubiquinone-8 ⇌ Flavin adenine dinucleotide oxidized + Ubiquinol-8 | cytosol | 1.3.99.1 | ((WP_000775540.1 or ECE128010_RS02555 or ECE128010_RS16390 or ECE128010_RS16610) and (ECE128010_RS02550 or ECE128010_RS16615)) or ECE128010_RS0127555 or ECE128010_RS02560 | -

Genes: 670894.3.3546_13.peg, 670894.3.4845_11.peg, 670894.3.4846_12.peg, ECE128010_RS08305, ECE128010_RS17950, ECE128010_RS02900, ECE128010_RS02895, ECE128010_RS02905, 670894.3.1716_26.peg, 670894.3.1717_24.peg, 670894.3.1719_22.peg, 670894.3.1673_34.peg, 670894.3.1700_36.peg, 670894.3.396_34.peg, 670894.3.397_36.peg, 670894.3.1545_7.peg, 670894.3.181_7.peg, 670894.3.2425_41.peg, WP_000758063.1, ECE128010_RS14960, 670894.3.3967_38.peg, 670894.3.898_38.peg, 670894.3.2086_40.peg, ECE128010_RS10220, WP_000433464.1, ECE128010_RS10890, WP_000050117.1, 670894.3.4839.peg, ECE128010_RS19670, WP_000775540.1, ECE128010_RS02555, ECE128010_RS16390, ECE128010_RS16610, ECE128010_RS02550, ECE128010_RS16615, ECE128010_RS0127555, ECE128010_RS02560, 670894.3.4841_29.peg, 670894.3.4842_33.peg, 670894.3.4847_21.peg, 670894.3.4848_20.peg